Pathway: Aminobenzoate degradation - Helicobacter pylori HPAG1
KEGG pathway hpa00627
Organism: Helicobacter pylori HPAG1 (Prokaryotes > Bacteria > Campylobacterota > Helicobacter)
The steps and any description are KEGG's general ones. This genome's genes are matched to them by orthology.
Class: Metabolism > Xenobiotics biodegradation and metabolism

[Reactions]
* Phenol => 4-Hydroxybenzoate. 4-Hydroxybenzoate <=> Phenol + CO2 (R01238, EC 4.1.1.61). Catalysed by flavin prenyltransferase: HPAG1_1437.
* Benzamide => Benzoate. Benzamide + H2O <=> Benzoate + Ammonia (R05590, EC 3.5.1.4). Catalysed by amidase: HPAG1_0296.
